Microbial metabolism in diverse environments - Winmispira thermophila DSM 6192
KEGG pathway sta01120
Organism: Winmispira thermophila DSM 6192 (Prokaryotes > Bacteria > Spirochaetota > Winmispira)
Derived from the reference map by orthology, which does not show that the pathway is active here.
Class: Pathway map

## Pentose phosphate pathway, oxidative phase, glucose-6P => ribulose-5P (module M00006, complete in this genome)
Step 1: beta-D-Glucose 6-phosphate <=> D-Glucono-1,5-lactone 6-phosphate. beta-D-Glucose 6-phosphate + NADP+ <=> D-Glucono-1,5-lactone 6-phosphate + NADPH + H+ (R02736, EC 1.1.1.363, 1.1.1.49). Catalysed by glucose-6-phosphate 1-dehydrogenase: STHERM_c20000. Alternatively: beta-D-Glucose 6-phosphate + NAD+ <=> D-Glucono-1,5-lactone 6-phosphate + NADH + H+ (R10907, EC 1.1.1.363). Catalysed by glucose-6-phosphate 1-dehydrogenase: STHERM_c20000.
Step 2: D-Glucono-1,5-lactone 6-phosphate <=> 6-Phospho-D-gluconate. D-Glucono-1,5-lactone 6-phosphate + H2O <=> 6-Phospho-D-gluconate (R02035, EC 3.1.1.31). Catalysed by 6-phosphogluconolactonase: STHERM_c04800.
Step 3: 6-Phospho-D-gluconate <=> D-Ribulose 5-phosphate. 6-Phospho-D-gluconate + NADP+ <=> D-Ribulose 5-phosphate + CO2 + NADPH + H+ (R01528, EC 1.1.1.44). Catalysed by 6-phosphogluconate dehydrogenase: STHERM_c04150. Alternatively: 6-Phospho-D-gluconate + NAD+ <=> D-Ribulose 5-phosphate + CO2 + NADH + H+ (R10221, EC 1.1.1.343). Catalysed by 6-phosphogluconate dehydrogenase: STHERM_c04150.

## Assimilatory sulfate reduction, sulfate => H2S (module M00176, complete in this genome)
Step 1: Sulfate <=> Adenylyl sulfate. ATP + Sulfate <=> Diphosphate + Adenylyl sulfate (R00529, EC 2.7.7.4). Catalysed by bifunctional enzyme CysN/CysC: STHERM_c16170; sulfate adenylyltransferase subunit 2: STHERM_c16180.
Step 2: Adenylyl sulfate <=> 3'-Phosphoadenylyl sulfate. ATP + Adenylyl sulfate <=> ADP + 3'-Phosphoadenylyl sulfate (R00509, EC 2.7.1.25). Catalysed by bifunctional enzyme CysN/CysC: STHERM_c16170.
Step 3: 3'-Phosphoadenylyl sulfate <=> Sulfite. Thioredoxin + 3'-Phosphoadenylyl sulfate <=> Thioredoxin disulfide + Sulfite + Adenosine 3',5'-bisphosphate (R02021, EC 1.8.4.8). Catalysed by phosphoadenosine phosphosulfate reductase: STHERM_c16190.
Step 4: Sulfite <=> Hydrogen sulfide. Hydrogen sulfide + 6 Oxidized ferredoxin + 3 H2O <=> Sulfite + 6 Reduced ferredoxin + 6 H+ (R00859, EC 1.8.7.1). Catalysed by sulfite reductase (ferredoxin): nirA (STHERM_c16210).

## Phosphate acetyltransferase-acetate kinase pathway, acetyl-CoA => acetate (module M00579, complete in this genome)
Step 1: Acetyl-CoA <=> Acetyl phosphate. Acetyl-CoA + Orthophosphate <=> CoA + Acetyl phosphate (R00230, EC 2.3.1.8). Catalysed by phosphate acetyltransferase: STHERM_c08690.
Step 2: Acetyl phosphate <=> Acetate. ATP + Acetate <=> ADP + Acetyl phosphate (R00315, EC 2.7.2.1). Catalysed by acetate kinase: STHERM_c18290.

## CAM (Crassulacean acid metabolism), light (module M00169, complete in this genome)
Step 1: (S)-Malate <=> Pyruvate + CO2. (S)-Malate + NADP+ <=> Pyruvate + CO2 + NADPH + H+ (R00216, EC 1.1.1.40). Catalysed by malate dehydrogenase (oxaloacetate-decarboxylating)(NADP+): STHERM_c06230.
Step 2: Pyruvate <=> Phosphoenolpyruvate. ATP + Pyruvate + Orthophosphate <=> AMP + Phosphoenolpyruvate + Diphosphate (R00206, EC 2.7.9.1). Catalysed by pyruvate, orthophosphate dikinase: STHERM_c04570.

## Pentose phosphate pathway (Pentose phosphate cycle) (module M00004, partly present)
Step 1: beta-D-Glucose 6-phosphate <=> D-Glucono-1,5-lactone 6-phosphate. Reaction R02736 (STHERM_c20000), as in step 1 of module M00006. Alternatively: Reaction R10907 (STHERM_c20000), as in step 1 of module M00006.
Step 2: D-Glucono-1,5-lactone 6-phosphate <=> 6-Phospho-D-gluconate. Reaction R02035 (STHERM_c04800), as in step 2 of module M00006.
Step 3: 6-Phospho-D-gluconate <=> D-Ribulose 5-phosphate. Reaction R01528 (STHERM_c04150), as in step 3 of module M00006. Alternatively: Reaction R10221 (STHERM_c04150), as in step 3 of module M00006.
Step 4: D-Ribulose 5-phosphate <=> D-Xylulose 5-phosphate (R01529, EC 5.1.3.1). Catalysed by ribulose-phosphate 3-epimerase: STHERM_c16660.
Step 5: From the product of step 3: D-Ribulose 5-phosphate <=> D-Ribose 5-phosphate. D-Ribose 5-phosphate <=> D-Ribulose 5-phosphate (R01056, EC 5.3.1.6). Catalysed by ribose 5-phosphate isomerase A: STHERM_c16670.
Step 6: D-Ribose 5-phosphate + D-Xylulose 5-phosphate <=> Sedoheptulose 7-phosphate + D-Glyceraldehyde 3-phosphate. Sedoheptulose 7-phosphate + D-Glyceraldehyde 3-phosphate <=> D-Ribose 5-phosphate + D-Xylulose 5-phosphate (R01641, EC 2.2.1.1). Catalysed by transketolase: STHERM_c01340.
Step 7: Sedoheptulose 7-phosphate + D-Glyceraldehyde 3-phosphate <=> D-Erythrose 4-phosphate + D-Fructose 6-phosphate. Reaction R08575. No gene is listed for this step.
Step 8: D-Erythrose 4-phosphate + D-Xylulose 5-phosphate <=> D-Fructose 6-phosphate + D-Glyceraldehyde 3-phosphate. D-Fructose 6-phosphate + D-Glyceraldehyde 3-phosphate <=> D-Erythrose 4-phosphate + D-Xylulose 5-phosphate (R01067, EC 2.2.1.1). Catalysed by transketolase: STHERM_c01340.
Step 9: D-Fructose 6-phosphate <=> alpha-D-Glucose 6-phosphate. alpha-D-Glucose 6-phosphate <=> D-Fructose 6-phosphate (R13199, EC 5.3.1.9). Catalysed by glucose-6-phosphate isomerase: STHERM_c20070.
Step 10: alpha-D-Glucose 6-phosphate <=> beta-D-Glucose 6-phosphate (R02739, EC 5.3.1.9). Catalysed by glucose-6-phosphate isomerase: STHERM_c20070.

## Reductive pentose phosphate cycle (Calvin cycle) (module M00165, partly present)
Step 1: CO2 + D-Ribulose 1,5-bisphosphate <=> 3-Phospho-D-glycerate. Reaction R00024. No gene is listed for this step.
Step 2: 3-Phospho-D-glycerate <=> 3-Phospho-D-glyceroyl phosphate. ATP + 3-Phospho-D-glycerate <=> ADP + 3-Phospho-D-glyceroyl phosphate (R01512, EC 2.7.2.3). Catalysed by phosphoglycerate kinase: STHERM_c09800.
Step 3: 3-Phospho-D-glyceroyl phosphate <=> D-Glyceraldehyde 3-phosphate. D-Glyceraldehyde 3-phosphate + Orthophosphate + NAD+ <=> 3-Phospho-D-glyceroyl phosphate + NADH + H+ (R01061, EC 1.2.1.12). Catalysed by glyceraldehyde 3-phosphate dehydrogenase (phosphorylating): STHERM_c09790.
Step 4: D-Glyceraldehyde 3-phosphate <=> Glycerone phosphate (R01015, EC 5.3.1.1). Catalysed by triosephosphate isomerase (TIM): STHERM_c09810.
Step 5: D-Glyceraldehyde 3-phosphate + Glycerone phosphate <=> D-Fructose 1,6-bisphosphate. D-Fructose 1,6-bisphosphate <=> Glycerone phosphate + D-Glyceraldehyde 3-phosphate (R01068, EC 4.1.2.13). Catalysed by fructose-bisphosphate aldolase, class II: STHERM_c07850.
Step 6: D-Fructose 1,6-bisphosphate <=> D-Fructose 6-phosphate. Reaction R00762. No gene is listed for this step.
Step 7: D-Fructose 6-phosphate + D-Glyceraldehyde 3-phosphate <=> D-Erythrose 4-phosphate + D-Xylulose 5-phosphate. Reaction R01067 (STHERM_c01340), as in step 8 of module M00004.
Step 8: D-Erythrose 4-phosphate + Glycerone phosphate <=> Sedoheptulose 1,7-bisphosphate. Sedoheptulose 1,7-bisphosphate <=> Glycerone phosphate + D-Erythrose 4-phosphate (R01829, EC 4.1.2.13). Catalysed by fructose-bisphosphate aldolase, class II: STHERM_c07850.
Step 9: From the product of step 7: D-Erythrose 4-phosphate + D-Fructose 6-phosphate <=> Sedoheptulose 7-phosphate + D-Glyceraldehyde 3-phosphate. Reaction R08575. No gene is listed for this step.
Step 10: From the product of step 8: Sedoheptulose 1,7-bisphosphate <=> Sedoheptulose 7-phosphate. Reaction R01845. No gene is listed for this step.
Step 11: Sedoheptulose 7-phosphate + D-Glyceraldehyde 3-phosphate <=> D-Ribose 5-phosphate + D-Xylulose 5-phosphate. Reaction R01641 (STHERM_c01340), as in step 6 of module M00004.
Step 12: D-Ribose 5-phosphate <=> D-Ribulose 5-phosphate. Reaction R01056 (STHERM_c16670), as in step 5 of module M00004.
Step 13: From the product of step 11: D-Xylulose 5-phosphate <=> D-Ribulose 5-phosphate. Reaction R01529 (STHERM_c16660), as in step 4 of module M00004.
Step 14: D-Ribulose 5-phosphate <=> D-Ribulose 1,5-bisphosphate. Reaction R01523. No gene is listed for this step.

## Semi-phosphorylative Entner-Doudoroff pathway, gluconate => glycerate-3P (module M00308, partly present)
Step 1: D-Gluconic acid <=> 2-Dehydro-3-deoxy-D-gluconate. Reaction R01538. No gene is listed for this step.
Step 2: 2-Dehydro-3-deoxy-D-gluconate <=> 2-Dehydro-3-deoxy-6-phospho-D-gluconate. ATP + 2-Dehydro-3-deoxy-D-gluconate <=> ADP + 2-Dehydro-3-deoxy-6-phospho-D-gluconate (R01541, EC 2.7.1.45). Catalysed by 2-dehydro-3-deoxygluconokinase: STHERM_c04320.
Step 3: 2-Dehydro-3-deoxy-6-phospho-D-gluconate <=> D-Glyceraldehyde 3-phosphate + Pyruvate (R05605, EC 4.1.2.14). Catalysed by 2-dehydro-3-deoxyphosphogluconate aldolase / (4S)-4-hydroxy-2-oxoglutarate aldolase: STHERM_c04330.
Step 4: D-Glyceraldehyde 3-phosphate <=> 3-Phospho-D-glyceroyl phosphate. Reaction R01061 (STHERM_c09790), as in step 3 of module M00165.
Step 5: 3-Phospho-D-glyceroyl phosphate <=> 3-Phospho-D-glycerate. Reaction R01512 (STHERM_c09800), as in step 2 of module M00165.

## Further reactions
Acetyl-CoA <=> Malonyl-CoA. ATP + Acetyl-CoA + HCO3- <=> ADP + Orthophosphate + Malonyl-CoA (R00742, EC 6.4.1.2). Catalysed by acetyl-CoA carboxylase, biotin carboxylase subunit: STHERM_c08570; acetyl-CoA carboxylase carboxyl transferase subunit alpha: STHERM_c08590; acetyl-CoA carboxylase carboxyl transferase subunit beta: STHERM_c08580; acetyl-CoA carboxylase biotin carboxyl carrier protein: STHERM_c08560.
Fumarate <=> (S)-Malate. (S)-Malate <=> Fumarate + H2O (R01082, EC 4.2.1.2). Catalysed by fumarate hydratase, class II: STHERM_c20680.
Acetyl-CoA <=> Pyruvate. 2 Reduced ferredoxin + Acetyl-CoA + CO2 + 2 H+ <=> 2 Oxidized ferredoxin + Pyruvate + CoA (R01196, EC 1.2.7.1). Catalysed by pyruvate-ferredoxin/flavodoxin oxidoreductase: STHERM_c16630.
Acetyl-CoA <=> Pyruvate. Pyruvate + CoA + Oxidized flavodoxin <=> Acetyl-CoA + CO2 + Reduced flavodoxin (R10866, EC 1.2.8.1). Catalysed by pyruvate-ferredoxin/flavodoxin oxidoreductase: STHERM_c16630.
Pyruvate <=> Oxaloacetate. ATP + Pyruvate + HCO3- <=> ADP + Orthophosphate + Oxaloacetate (R00344, EC 6.4.1.1). Catalysed by pyruvate carboxylase subunit B: STHERM_c21570.
2-Oxoglutarate <=> Isocitrate. Isocitrate + NADP+ <=> 2-Oxoglutarate + CO2 + NADPH + H+ (R00267, EC 1.1.1.42). Catalysed by isocitrate dehydrogenase: STHERM_c18430.
Isocitrate <=> cis-Aconitate. Isocitrate <=> cis-Aconitate + H2O (R01900, EC 4.2.1.3). Catalysed by aconitate hydratase A / 2-methylisocitrate dehydratase: STHERM_c20740.
cis-Aconitate <=> Citrate. Citrate <=> cis-Aconitate + H2O (R01325, EC 4.2.1.3). Catalysed by aconitate hydratase A / 2-methylisocitrate dehydratase: STHERM_c20740.
Oxaloacetate + Acetyl-CoA <=> Citrate. Citrate + CoA <=> Acetyl-CoA + H2O + Oxaloacetate (R00351, EC 2.3.3.5). Catalysed by 2-methylcitrate synthase: STHERM_c11610.
Isocitrate <=> Oxalosuccinate. Isocitrate + NADP+ <=> Oxalosuccinate + NADPH + H+ (R01899, EC 1.1.1.42). Catalysed by isocitrate dehydrogenase: STHERM_c18430.
Oxalosuccinate <=> 2-Oxoglutarate. Oxalosuccinate <=> 2-Oxoglutarate + CO2 (R00268, EC 1.1.1.42). Catalysed by isocitrate dehydrogenase: STHERM_c18430.
2-Oxoglutarate <=> L-Glutamate. L-Glutamate + NADP+ + H2O <=> 2-Oxoglutarate + Ammonia + NADPH + H+ (R00248, EC 1.4.1.13). Catalysed by glutamate synthase (NADPH) large chain: STHERM_c10240; glutamate synthase (NADPH) small chain: STHERM_c10250, STHERM_c12570.
Glycine <=> L-Serine. 5,10-Methylenetetrahydrofolate + Glycine + H2O <=> Tetrahydrofolate + L-Serine (R00945, EC 2.1.2.1). Catalysed by glycine hydroxymethyltransferase: glyA (STHERM_c01700).
D-Glycerate <=> 2-Phospho-D-glycerate. D-Glycerate + ATP <=> 2-Phospho-D-glycerate + ADP (R08572, EC 2.7.1.165). Catalysed by glycerate 2-kinase: STHERM_c19830.
2-Phospho-D-glycerate <=> Phosphoenolpyruvate. 2-Phospho-D-glycerate <=> Phosphoenolpyruvate + H2O (R00658, EC 4.2.1.11). Catalysed by enolase 1/2/3: STHERM_c20080.
trans-Cinnamate <=> cis-3-(3-Carboxyethenyl)-3,5-cyclohexadiene-1,2-diol. trans-Cinnamate + Oxygen + NADH + H+ <=> cis-3-(3-Carboxyethenyl)-3,5-cyclohexadiene-1,2-diol + NAD+ (R06783, EC 1.14.12.19). Catalysed by 3-phenylpropionate/trans-cinnamate dioxygenase ferredoxin component: STHERM_c05740.
10-Formyltetrahydrofolate <=> 5,10-Methenyltetrahydrofolate. 5,10-Methenyltetrahydrofolate + H2O <=> 10-Formyltetrahydrofolate + H+ (R01655, EC 3.5.4.9). Catalysed by methylenetetrahydrofolate dehydrogenase (NADP+) / methenyltetrahydrofolate cyclohydrolase: folD (STHERM_c09920).
5,10-Methenyltetrahydrofolate <=> 5,10-Methylenetetrahydrofolate. 5,10-Methylenetetrahydrofolate + NADP+ <=> 5,10-Methenyltetrahydrofolate + NADPH (R01220, EC 1.5.1.5). Catalysed by methylenetetrahydrofolate dehydrogenase (NADP+) / methenyltetrahydrofolate cyclohydrolase: folD.
5,10-Methylenetetrahydrofolate <=> 5-Methyltetrahydrofolate. 5-Methyltetrahydrofolate + NAD+ <=> 5,10-Methylenetetrahydrofolate + NADH + H+ (R07168, EC 1.5.1.54). Catalysed by methylenetetrahydrofolate reductase (NADH): STHERM_c21610.
L-Aspartate <=> 4-Phospho-L-aspartate. ATP + L-Aspartate <=> ADP + 4-Phospho-L-aspartate (R00480, EC 2.7.2.4). Catalysed by aspartate kinase: thrA (STHERM_c00530), STHERM_c05460.
4-Phospho-L-aspartate <=> L-Aspartate 4-semialdehyde. L-Aspartate 4-semialdehyde + Orthophosphate + NADP+ <=> 4-Phospho-L-aspartate + NADPH + H+ (R02291, EC 1.2.1.11). Catalysed by aspartate-semialdehyde dehydrogenase: STHERM_c19200.
L-Ribulose 5-phosphate <=> D-Xylulose 5-phosphate (R05850, EC 5.1.3.4). Catalysed by L-ribulose-5-phosphate 4-epimerase: STHERM_c20510.
D-Galacturonate <=> D-Tagaturonate (R01983, EC 5.3.1.12). Catalysed by glucuronate isomerase: STHERM_c04600.
D-Fructose 6-phosphate <=> D-Fructose 1,6-bisphosphate. ATP + D-Fructose 6-phosphate <=> ADP + D-Fructose 1,6-bisphosphate (R00756, EC 2.7.1.11). Catalysed by 6-phosphofructokinase 1: STHERM_c02670; ATP-dependent phosphofructokinase / diphosphate-dependent phosphofructokinase: pfkA3 (STHERM_c00290), STHERM_c02570.
(Z)-But-2-ene-1,2,3-tricarboxylate <=> (2S,3R)-3-Hydroxybutane-1,2,3-tricarboxylate. (2S,3R)-3-Hydroxybutane-1,2,3-tricarboxylate <=> (Z)-But-2-ene-1,2,3-tricarboxylate + H2O (R04425, EC 4.2.1.99). Catalysed by aconitate hydratase A / 2-methylisocitrate dehydratase: STHERM_c20740.
Acetylene <=> Ethylene. Acetylene + Reduced ferredoxin + 2 H+ + ATP + H2O <=> Ethylene + Oxidized ferredoxin + ADP + Orthophosphate (R05496, EC 1.18.6.1). Catalysed by nitrogenase molybdenum-iron protein alpha chain: STHERM_c03500; nitrogenase iron protein NifH: STHERM_c03530; nitrogenase molybdenum-iron protein beta chain: STHERM_c03490.
Pyruvate <=> Phosphoenolpyruvate. ATP + Pyruvate <=> ADP + Phosphoenolpyruvate (R00200, EC 2.7.1.40). Catalysed by pyruvate kinase: STHERM_c01140.
Phosphoenolpyruvate <=> 3-Phosphonopyruvate (R00661, EC 5.4.2.9). Catalysed by phosphoenolpyruvate phosphomutase: STHERM_c15610.
3-Phosphonopyruvate <=> Phosphonoacetaldehyde. 3-Phosphonopyruvate <=> Phosphonoacetaldehyde + CO2 (R04053, EC 4.1.1.82). Catalysed by phosphonopyruvate decarboxylase: STHERM_c15600.
Pyruvate <=> Acetyl-CoA. Pyruvate + CoA + NAD+ <=> Acetyl-CoA + CO2 + NADH + H+ (R00209, EC 1.2.1.104). Catalysed by pyruvate dehydrogenase E1 component subunit alpha: STHERM_c19620; pyruvate dehydrogenase E1 component subunit beta: STHERM_c19610; dihydrolipoyl dehydrogenase: STHERM_c14890; pyruvate dehydrogenase E2 component (dihydrolipoyllysine-residue acetyltransferase): STHERM_c08240, STHERM_c19600.
Oxaloacetate <=> Phosphoenolpyruvate. GTP + Oxaloacetate <=> GDP + Phosphoenolpyruvate + CO2 (R00431, EC 4.1.1.32). Catalysed by phosphoenolpyruvate carboxykinase (GTP): STHERM_c21600.
Oxaloacetate <=> Phosphoenolpyruvate. ITP + Oxaloacetate <=> IDP + Phosphoenolpyruvate + CO2 (R00726, EC 4.1.1.32). Catalysed by phosphoenolpyruvate carboxykinase (GTP): STHERM_c21600.
L-Glutamate <=> L-Glutamine. 2 L-Glutamate + NADP+ <=> L-Glutamine + 2-Oxoglutarate + NADPH + H+ (R00114, EC 1.4.1.13). Catalysed by glutamate synthase (NADPH) large chain: STHERM_c10240; glutamate synthase (NADPH) small chain: STHERM_c10250, STHERM_c12570.
2-Oxoglutarate <=> Succinyl-CoA. 2-Oxoglutarate + CoA + NAD+ <=> Succinyl-CoA + CO2 + NADH + H+ (R08549, EC 1.2.1.105). Catalysed by dihydrolipoyl dehydrogenase: STHERM_c14890.
L-Glutamate <=> L-Glutamyl-tRNA(Glu). tRNA(Glu) + L-Glutamate + ATP <=> L-Glutamyl-tRNA(Glu) + Diphosphate + AMP (R05578, EC 6.1.1.17). Catalysed by glutamyl-tRNA synthetase: STHERM_c14390.
L-Glutamyl-tRNA(Glu) <=> (S)-4-Amino-5-oxopentanoate. L-Glutamyl-tRNA(Glu) + NADPH + H+ <=> (S)-4-Amino-5-oxopentanoate + tRNA(Glu) + NADP+ (R04109, EC 1.2.1.70). Catalysed by glutamyl-tRNA reductase: STHERM_c16150.
(S)-4-Amino-5-oxopentanoate <=> 5-Aminolevulinate. 5-Aminolevulinate <=> (S)-4-Amino-5-oxopentanoate (R02272, EC 5.4.3.8). Catalysed by glutamate-1-semialdehyde 2,1-aminomutase: STHERM_c16120.
5-Aminolevulinate <=> Porphobilinogen. 2 5-Aminolevulinate <=> Porphobilinogen + 2 H2O (R00036, EC 4.2.1.24). Catalysed by porphobilinogen synthase: STHERM_c16130.
Hydroxymethylbilane <=> Uroporphyrinogen III. Hydroxymethylbilane <=> Uroporphyrinogen III + H2O (R03165, EC 4.2.1.75). Catalysed by uroporphyrinogen III methyltransferase / synthase: hemD (STHERM_c16140).
Uroporphyrinogen III <=> Precorrin 2. 2 S-Adenosyl-L-methionine + Uroporphyrinogen III <=> 2 S-Adenosyl-L-homocysteine + Precorrin 2 (R03194, EC 2.1.1.107). Catalysed by uroporphyrinogen III methyltransferase / synthase: hemD.
3-Phospho-D-glycerate <=> 3-Phosphonooxypyruvate. 3-Phospho-D-glycerate + NAD+ <=> 3-Phosphonooxypyruvate + NADH + H+ (R01513, EC 1.1.1.95). Catalysed by D-3-phosphoglycerate dehydrogenase / 2-oxoglutarate reductase: STHERM_c01490, STHERM_c04240.
D-Fructose 6-phosphate <=> D-Fructose 1,6-bisphosphate. Diphosphate + D-Fructose 6-phosphate <=> Orthophosphate + D-Fructose 1,6-bisphosphate (R00764, EC 2.7.1.90). Catalysed by diphosphate-dependent phosphofructokinase: STHERM_c17480; ATP-dependent phosphofructokinase / diphosphate-dependent phosphofructokinase: pfkA3, STHERM_c02570.
D-Ribose 5-phosphate <=> 5-Phospho-alpha-D-ribose 1-diphosphate. ATP + D-Ribose 5-phosphate <=> AMP + 5-Phospho-alpha-D-ribose 1-diphosphate (R01049, EC 2.7.6.1). Catalysed by ribose-phosphate pyrophosphokinase: STHERM_c13320.
Glutaconyl-1-CoA <=> Crotonoyl-CoA. Glutaconyl-1-CoA <=> Crotonoyl-CoA + CO2 (R03028, EC 1.3.8.6, 7.2.4.5). Catalysed by carboxybiotin decarboxylase: STHERM_c21580.
L-Serine <=> O-Acetyl-L-serine. L-Serine + Acetyl-CoA <=> O-Acetyl-L-serine + CoA (R00586, EC 2.3.1.30). Catalysed by serine O-acetyltransferase: STHERM_c02440.
Hydrogen sulfide + O-Acetyl-L-serine <=> Acetate + L-Cysteine. O-Acetyl-L-serine + Hydrogen sulfide <=> L-Cysteine + Acetate (R00897, EC 2.5.1.47). Catalysed by cysteine synthase: STHERM_c12700, STHERM_c12900.
L-Serine <=> 5,10-Methylenetetrahydromethanopterin. L-Serine + 5,6,7,8-Tetrahydromethanopterin <=> 5,10-Methylenetetrahydromethanopterin + Glycine + H2O (R09099, EC 2.1.2.1). Catalysed by glycine hydroxymethyltransferase: glyA.
2-Phospho-D-glycerate <=> 3-Phospho-D-glycerate (R01518, EC 5.4.2.12). Catalysed by 2,3-bisphosphoglycerate-independent phosphoglycerate mutase: apgM (STHERM_c04770).
alpha-D-Glucose 6-phosphate <=> beta-D-Fructose 6-phosphate (R02740, EC 5.3.1.9). Catalysed by glucose-6-phosphate isomerase: STHERM_c20070.
2-Dehydro-3-deoxy-D-gluconate <=> (4S)-4,6-Dihydroxy-2,5-dioxohexanoate. 2-Dehydro-3-deoxy-D-gluconate + NAD+ <=> (4S)-4,6-Dihydroxy-2,5-dioxohexanoate + NADH + H+ (R01542, EC 1.1.1.127). Catalysed by 2-dehydro-3-deoxy-D-gluconate 5-dehydrogenase: STHERM_c04140.
L-Aspartate 4-semialdehyde <=> (2S,4S)-4-Hydroxy-2,3,4,5-tetrahydrodipicolinate. L-Aspartate 4-semialdehyde + Pyruvate <=> (2S,4S)-4-Hydroxy-2,3,4,5-tetrahydrodipicolinate + H2O (R10147, EC 4.3.3.7). Catalysed by 4-hydroxy-tetrahydrodipicolinate synthase: STHERM_c08670.
D-Tagaturonate <=> D-Fructuronate (R11624, EC 5.1.2.7). Catalysed by tagaturonate epimerase: STHERM_c04350.
Ammonia <=> L-Glutamine. ATP + L-Glutamate + Ammonia <=> ADP + Orthophosphate + L-Glutamine (R00253, EC 6.3.1.2). Catalysed by glutamine synthetase: STHERM_c02830.
3'-Phosphoadenylyl sulfate <=> Adenylyl sulfate. 3'-Phosphoadenylyl sulfate + H2O <=> Adenylyl sulfate + Orthophosphate (R00508, EC 3.1.3.7). Catalysed by bifunctional oligoribonuclease and PAP phosphatase NrnA: STHERM_c05780.
Nitrogen <=> Ammonia. 16 ATP + Nitrogen + 8 Reduced ferredoxin + 8 H+ + 16 H2O <=> 16 Orthophosphate + 16 ADP + 8 Oxidized ferredoxin + 2 Ammonia + Hydrogen (R05185, EC 1.18.6.1). Catalysed by nitrogenase molybdenum-iron protein alpha chain: STHERM_c03500; nitrogenase iron protein NifH: STHERM_c03530; nitrogenase molybdenum-iron protein beta chain: STHERM_c03490.
D-Glucose 1-phosphate <=> UDP-glucose. UTP + D-Glucose 1-phosphate <=> Diphosphate + UDP-glucose (R00289, EC 2.7.7.9). Catalysed by UTP--glucose-1-phosphate uridylyltransferase: STHERM_c01020.
UDP-glucose <=> UDP-glucuronate. UDP-glucose + H2O + 2 NAD+ <=> UDP-glucuronate + 2 NADH + 2 H+ (R00286, EC 1.1.1.22). Catalysed by UDPglucose 6-dehydrogenase: ugdH (STHERM_c00110).
O-Phospho-L-serine <=> L-Serine. O-Phospho-L-serine + H2O <=> L-Serine + Orthophosphate (R00582, EC 3.1.3.3). Catalysed by phosphoserine / homoserine phosphotransferase: STHERM_c21790.
(R)-Lactate <=> Pyruvate. (R)-Lactate + NAD+ <=> Pyruvate + NADH + H+ (R00704, EC 1.1.1.28). Catalysed by D-lactate dehydrogenase: STHERM_c05590.
D-Fructose 1-phosphate <=> Glycerone phosphate. D-Fructose 1-phosphate <=> Glycerone phosphate + D-Glyceraldehyde (R02568, EC 4.1.2.13). Catalysed by fructose-bisphosphate aldolase, class II: STHERM_c07850.
alpha-D-Glucose <=> beta-D-Glucose (R01602, EC 5.1.3.3). Catalysed by aldose 1-epimerase: STHERM_c02560, STHERM_c02600.
beta-D-Glucose <=> beta-D-Glucose 6-phosphate. ATP + beta-D-Glucose <=> ADP + beta-D-Glucose 6-phosphate (R01600, EC 2.7.1.2). Catalysed by glucokinase: STHERM_c06370.
alpha-D-Glucose <=> alpha-D-Glucose 6-phosphate. ATP + alpha-D-Glucose <=> ADP + alpha-D-Glucose 6-phosphate (R01786, EC 2.7.1.2). Catalysed by glucokinase: STHERM_c06370.
D-Glucose 1-phosphate <=> alpha-D-Glucose 6-phosphate (R00959, EC 5.4.2.2). Catalysed by phosphoglucomutase: STHERM_c11950.
Butanoyl-CoA <=> Crotonoyl-CoA. Butanoyl-CoA + NAD+ <=> Crotonoyl-CoA + NADH + H+ (R01171, EC 1.3.1.44). Catalysed by enoyl-[acyl-carrier protein] reductase / trans-2-enoyl-CoA reductase (NAD+): STHERM_c16300.
Benzoyl phosphate <=> Benzoate. Benzoyl phosphate + H2O <=> Benzoate + Orthophosphate (R01421, EC 3.6.1.7). Catalysed by acylphosphatase: STHERM_c20090.
D-Glucuronate <=> D-Fructuronate (R01482, EC 5.3.1.12). Catalysed by glucuronate isomerase: STHERM_c04600.
L-Homoserine <=> O-Phospho-L-homoserine. ATP + L-Homoserine <=> ADP + O-Phospho-L-homoserine (R01771, EC 2.7.1.39). Catalysed by phosphoserine / homoserine phosphotransferase: STHERM_c21790.
O-Phospho-L-homoserine <=> L-Threonine. O-Phospho-L-homoserine + H2O <=> L-Threonine + Orthophosphate (R01466, EC 4.2.3.1). Catalysed by threonine synthase: thrC (STHERM_c00540).
L-Threonine <=> Glycine. L-Threonine <=> Glycine + Acetaldehyde (R00751, EC 4.1.2.48). Catalysed by threonine aldolase: STHERM_c20910.
L-Homoserine <=> L-Aspartate 4-semialdehyde. L-Homoserine + NAD+ <=> L-Aspartate 4-semialdehyde + NADH + H+ (R01773, EC 1.1.1.3). Catalysed by homoserine dehydrogenase: STHERM_c01940; bifunctional aspartokinase / homoserine dehydrogenase 1: thrA.
L-Homoserine <=> L-Aspartate 4-semialdehyde. L-Homoserine + NADP+ <=> L-Aspartate 4-semialdehyde + NADPH + H+ (R01775, EC 1.1.1.3). Catalysed by homoserine dehydrogenase: STHERM_c01940; bifunctional aspartokinase / homoserine dehydrogenase 1: thrA.
L-Homoserine <=> O-Succinyl-L-homoserine. Succinyl-CoA + L-Homoserine <=> CoA + O-Succinyl-L-homoserine (R01777, EC 2.3.1.46). Catalysed by homoserine O-acetyltransferase/O-succinyltransferase: STHERM_c07830.
Digalacturonate <=> D-Galacturonate. Digalacturonate + H2O <=> 2 D-Galacturonate (R07413, EC 3.2.1.67). Catalysed by galacturan 1,4-alpha-galacturonidase: STHERM_c08180.
L-Rhamnose <=> L-Rhamnulose (R02437, EC 5.3.1.14). Catalysed by L-rhamnose isomerase: STHERM_c08380.
N-Succinyl-LL-2,6-diaminoheptanedioate <=> LL-2,6-Diaminoheptanedioate. N-Succinyl-LL-2,6-diaminoheptanedioate + H2O <=> Succinate + LL-2,6-Diaminoheptanedioate (R02734, EC 3.5.1.18). Catalysed by succinyl-diaminopimelate desuccinylase: STHERM_c18470.
meso-2,6-Diaminoheptanedioate <=> L-Lysine. meso-2,6-Diaminoheptanedioate <=> L-Lysine + CO2 (R00451, EC 4.1.1.20). Catalysed by diaminopimelate decarboxylase: STHERM_c00170.
2-Aminoethylphosphonate <=> Phosphonoacetaldehyde. 2-Aminoethylphosphonate + Pyruvate <=> Phosphonoacetaldehyde + L-Alanine (R04152, EC 2.6.1.37). Catalysed by 2-aminoethylphosphonate-pyruvate transaminase: STHERM_c15590.
O-Phospho-L-serine <=> 3-Phosphonooxypyruvate. O-Phospho-L-serine + 2-Oxoglutarate <=> 3-Phosphonooxypyruvate + L-Glutamate (R04173, EC 2.6.1.52). Catalysed by phosphoserine aminotransferase: STHERM_c01500.
2,3,4,5-Tetrahydrodipicolinate <=> (2S,4S)-4-Hydroxy-2,3,4,5-tetrahydrodipicolinate. 2,3,4,5-Tetrahydrodipicolinate + NAD+ + H2O <=> (2S,4S)-4-Hydroxy-2,3,4,5-tetrahydrodipicolinate + NADH + H+ (R04198, EC 1.17.1.8). Catalysed by 4-hydroxy-tetrahydrodipicolinate reductase: STHERM_c08680.
2,3,4,5-Tetrahydrodipicolinate <=> (2S,4S)-4-Hydroxy-2,3,4,5-tetrahydrodipicolinate. 2,3,4,5-Tetrahydrodipicolinate + NADP+ + H2O <=> (2S,4S)-4-Hydroxy-2,3,4,5-tetrahydrodipicolinate + NADPH + H+ (R04199, EC 1.17.1.8). Catalysed by 4-hydroxy-tetrahydrodipicolinate reductase: STHERM_c08680.
N-Succinyl-LL-2,6-diaminoheptanedioate <=> N-Succinyl-2-L-amino-6-oxoheptanedioate. N-Succinyl-LL-2,6-diaminoheptanedioate + 2-Oxoglutarate <=> N-Succinyl-2-L-amino-6-oxoheptanedioate + L-Glutamate (R04475, EC 2.6.1.17). Catalysed by acetylornithine/N-succinyldiaminopimelate aminotransferase: STHERM_c20050.
Chloroacetic acid <=> Glycolate. Chloroacetic acid + H2O <=> Glycolate + Hydrochloric acid (R05287, EC 3.8.1.2). Catalysed by 2-haloacid dehalogenase: STHERM_c21340.
Phenylpropanoate <=> cis-3-(Carboxy-ethyl)-3,5-cyclo-hexadiene-1,2-diol. Phenylpropanoate + Oxygen + NADH + H+ <=> cis-3-(Carboxy-ethyl)-3,5-cyclo-hexadiene-1,2-diol + NAD+ (R06782, EC 1.14.12.19). Catalysed by 3-phenylpropionate/trans-cinnamate dioxygenase ferredoxin component: STHERM_c05740.
D-Mannonate <=> 2-Dehydro-3-deoxy-D-gluconate. D-Mannonate <=> 2-Dehydro-3-deoxy-D-gluconate + H2O (R05606, EC 4.2.1.8). Catalysed by mannonate dehydratase: STHERM_c05600.

## Other genes on the map
STHERM_c04130: 4-deoxy-L-threo-5-hexosulose-uronate ketol-isomerase [K01815; EC 5.3.1.17]
STHERM_c13500: cupin 2, conserved barrel domain protein [K26933; EC 4.2.99.25]

## Modules complete in this genome
Pentose phosphate pathway, oxidative phase, glucose-6P => ribulose-5P (M00006)
Assimilatory sulfate reduction, sulfate => H2S (M00176)
Phosphate acetyltransferase-acetate kinase pathway, acetyl-CoA => acetate (M00579)
CAM (Crassulacean acid metabolism), light (M00169)
Nitrogen fixation, nitrogen => ammonia (M00175)

## Related pathways
Glycolysis / Gluconeogenesis; Citrate cycle (TCA cycle); Pentose phosphate pathway; Fructose and mannose metabolism; Ascorbate and aldarate metabolism; Purine metabolism; Glycine, serine and threonine metabolism; Lysine biosynthesis; Lysine degradation; Phenylalanine metabolism; Phosphonate and phosphinate metabolism; Inositol phosphate metabolism; Pyruvate metabolism; Chloroalkane and chloroalkene degradation; Glyoxylate and dicarboxylate metabolism; Methane metabolism; Carbon fixation by Calvin cycle; Other carbon fixation pathways; Vitamin B6 metabolism; Nicotinate and nicotinamide metabolism; Nitrogen metabolism; Sulfur metabolism
